Pathway: One carbon pool by folate - Yersinia pestis D106004
KEGG pathway ypd00670
Organism: Yersinia pestis D106004 (Prokaryotes > Bacteria > Enterobacteria > Yersinia)
The steps and any description are KEGG's general ones. This genome's genes are matched to them by orthology.
Class: Metabolism > Metabolism of cofactors and vitamins

## C1-unit interconversion, prokaryotes (module M00140, partly present)
Step 1: Tetrahydrofolate <=> 5,10-Methylenetetrahydrofolate. 5,10-Methylenetetrahydrofolate + Glycine + H2O <=> Tetrahydrofolate + L-Serine (R00945, EC 2.1.2.1). Catalysed by glycine hydroxymethyltransferase: glyA (YPD4_2288).
Step 2: 5,10-Methylenetetrahydrofolate <=> 5,10-Methenyltetrahydrofolate. 5,10-Methylenetetrahydrofolate + NADP+ <=> 5,10-Methenyltetrahydrofolate + NADPH (R01220, EC 1.5.1.5). Catalysed by methylenetetrahydrofolate dehydrogenase (NADP+) / methenyltetrahydrofolate cyclohydrolase: folD (YPD4_2211).
Step 3: 5,10-Methenyltetrahydrofolate <=> 10-Formyltetrahydrofolate. 5,10-Methenyltetrahydrofolate + H2O <=> 10-Formyltetrahydrofolate + H+ (R01655, EC 3.5.4.9). Catalysed by methylenetetrahydrofolate dehydrogenase (NADP+) / methenyltetrahydrofolate cyclohydrolase: folD.
Step 4: 10-Formyltetrahydrofolate <=> Tetrahydrofolate. Reaction R00943. No gene is listed for this step.

## Further reactions
- 5-Methyltetrahydrofolate <=> Tetrahydrofolate. 5-Methyltetrahydrofolate + L-Homocysteine <=> Tetrahydrofolate + L-Methionine (R00946, EC 2.1.1.13). Catalysed by 5-methyltetrahydrofolate--homocysteine methyltransferase: metH (YPD4_3275).
- Tetrahydrofolate <=> 5,10-Methylenetetrahydrofolate. [Protein]-S8-aminomethyldihydrolipoyllysine + Tetrahydrofolate <=> Dihydrolipoylprotein + 5,10-Methylenetetrahydrofolate + Ammonia (R04125, EC 2.1.2.10). Catalysed by glycine cleavage system T protein (aminomethyltransferase): gcvT (YPD4_0774).
- 5,10-Methylenetetrahydrofolate <=> Dihydrofolate. dUMP + 5,10-Methylenetetrahydrofolate <=> Dihydrofolate + dTMP (R02101, EC 2.1.1.45). Catalysed by thymidylate synthase: thyA (YPD4_0877).
- Dihydrofolate <=> Tetrahydrofolate. Tetrahydrofolate + NAD+ <=> Dihydrofolate + NADH + H+ (R00936, EC 1.5.1.3). Catalysed by dihydrofolate reductase: folA (YPD4_0424).
- Dihydrofolate <=> Tetrahydrofolate. Tetrahydrofolate + NADP+ <=> Dihydrofolate + NADPH + H+ (R00939, EC 1.5.1.3). Catalysed by dihydrofolate reductase: folA.
- 5,10-Methylenetetrahydrofolate => 5-Methyltetrahydrofolate. 5-Methyltetrahydrofolate + NAD+ <=> 5,10-Methylenetetrahydrofolate + NADH + H+ (R07168, EC 1.5.1.54). Catalysed by methylenetetrahydrofolate reductase (NADH): YPD4_0252, YPD4_0101.
- 5,10-Methenyltetrahydrofolate => Folinic acid. Folinic acid <=> 5,10-Methenyltetrahydrofolate + H2O (R02300, EC 2.1.2.10). Catalysed by glycine cleavage system T protein (aminomethyltransferase): gcvT.
- Folinic acid => 5,10-Methenyltetrahydrofolate. ATP + Folinic acid + H+ <=> ADP + Orthophosphate + 5,10-Methenyltetrahydrofolate (R02301, EC 6.3.3.2). Catalysed by 5-formyltetrahydrofolate cyclo-ligase: YPD4_0768.
- 5,10-Methenyltetrahydrofolate => Tetrahydrofolate. 5'-Phosphoribosylglycinamide + 5,10-Methenyltetrahydrofolate + H2O <=> 5'-Phosphoribosyl-N-formylglycinamide + Tetrahydrofolate (R04326, EC 2.1.2.2). Catalysed by phosphoribosylglycinamide formyltransferase 1: purN (YPD4_2215).
- 10-Formyltetrahydrofolate => Tetrahydrofolate. 10-Formyltetrahydrofolate + H2O <=> Formate + Tetrahydrofolate (R00944, EC 3.5.1.10). Catalysed by formyltetrahydrofolate deformylase: YPD4_1909.
- 10-Formyltetrahydrofolate => Tetrahydrofolate. L-Methionyl-tRNA + 10-Formyltetrahydrofolate <=> Tetrahydrofolate + N-Formylmethionyl-tRNA (R03940, EC 2.1.2.9). Catalysed by methionyl-tRNA formyltransferase: fmt (YPD4_0207).
- 10-Formyltetrahydrofolate <=> Tetrahydrofolate. 10-Formyltetrahydrofolate + 5'-Phosphoribosylglycinamide <=> Tetrahydrofolate + 5'-Phosphoribosyl-N-formylglycinamide (R04325, EC 2.1.2.2). Catalysed by phosphoribosylglycinamide formyltransferase 1: purN.
- 10-Formyltetrahydrofolate <=> Tetrahydrofolate. 10-Formyltetrahydrofolate + 1-(5'-Phosphoribosyl)-5-amino-4-imidazolecarboxamide <=> Tetrahydrofolate + 1-(5'-Phosphoribosyl)-5-formamido-4-imidazolecarboxamide (R04560, EC 2.1.2.3). Catalysed by phosphoribosylaminoimidazolecarboxamide formyltransferase / IMP cyclohydrolase: YPD4_3282.
- Folate => Tetrahydrofolate. Tetrahydrofolate + 2 NAD+ <=> Folate + 2 NADH + 2 H+ (R00937, EC 1.5.1.3). Catalysed by dihydrofolate reductase: folA.
- Folate => Tetrahydrofolate. Tetrahydrofolate + 2 NADP+ <=> Folate + 2 NADPH + 2 H+ (R00940, EC 1.5.1.3). Catalysed by dihydrofolate reductase: folA.
- Folate <=> Dihydrofolate. Dihydrofolate + NAD+ <=> Folate + NADH + H+ (R02235, EC 1.5.1.3). Catalysed by dihydrofolate reductase: folA.
- Folate <=> Dihydrofolate. Dihydrofolate + NADP+ <=> Folate + NADPH + H+ (R02236, EC 1.5.1.3). Catalysed by dihydrofolate reductase: folA.

## Modules complete in this genome
- Tetrahydrofolate biosynthesis, GTP => THF (M00126)
- Betaine biosynthesis, choline => betaine (M00555)
- Glycine cleavage system (M00621)
